Propanoate metabolism in Homo sapiens
Subsystem of blankName (saracardoso/Metabolic_Models), a genome-scale metabolic model of Homo sapiens. It holds 21 reactions and 45 genes.

- ATP + CoA + propanoate => AMP + PPi + propanoyl-CoA in the cytosol. MAR00153 (EC 6.2.1.17, 6.2.1.1, 3.1.2.2), encoded by ACSS3 or ACSS2 or ACSS1. PMID 11013297, 11013297, 10843999, 11150295, 1924964, 2009071, 7341659. Rhea 20374, 20373; KEGG R00925; MetaNetX MNXR106753, MNXR95222. Closed in the default model.
- AMP + H+ + propanoyl-CoA => CoA + propinol adenylate in the cytosol. MAR04331 (EC 6.2.1.17, 6.2.1.1), encoded by ACSS3 or ACSS2 or ACSS1. PMID 10843999, 1924964, 2009071, 2884217, 7341659. KEGG R00926; MetaNetX MNXR105315, MNXR106754. Closed in the default model.
- H2O + OAA + propanoyl-CoA => 2-methylcitrate + CoA + H+ in the cytosol. MAR08078, no gene assigned. Rhea 57493, 57492; KEGG R00931; MetaNetX MNXR101417.
- 2-oxobutyrate + CoA + NAD+ => CO2 + NADH + propanoyl-CoA in the mitochondria. MAR03800 (EC 1.2.7.2), encoded by BCKDHB and DLD and DBT and BCKDHA. PMID 2649080, 283398, 3718468, 9381974. MetaNetX MNXR102133.
- FAD + propanoyl-CoA => acrylyl-CoA + FADH2 in the mitochondria. MAR03212 (EC 1.3.99.3), encoded by ACAD10 or ACADM or ACADS or ACAD8 or ACAD9 or ACADSB or ACAD11. KEGG R00924; MetaNetX MNXR103101. Closed in the default model.
- AMP + PPi + propanoyl-CoA => ATP + CoA + propanoate in the mitochondria. MAR03797 (EC 6.2.1.17), encoded by ACSS3 or ACSS2 or ACSS1. PMID 10843999, 11150295, 1924964, 2009071, 7341659. Rhea 20376, 20373; KEGG R00925; MetaNetX MNXR106753, MNXR95222. Closed in the default model.
- ATP + H+ + propanoate => PPi + propinol adenylate in the mitochondria. MAR04460 (EC 6.2.1.1, 6.2.1.17), encoded by ACSS3 or ACSS2 or ACSS1. PMID 10843999, 1924964, 2009071, 2884217, 7341659. KEGG R01354; MetaNetX MNXR105322, MNXR106947. Closed in the default model.
- 2 propanoyl-CoA <=> CoA + 2-Methyl-3-Oxo-Valeryl Coenzyme A in the mitochondria. Formation of 2-Methyl-3-Oxo-Valeryl Coa (EC 2.3.1.9), encoded by ACAT1.
- H2O + 2-Methyl-3-Oxo-Valeryl Coenzyme A => CoA + H+ + 2-Methyl-3-Oxo-Valerate in the mitochondria. Formation of 2-Methyl-3-Oxo-Valerate, no gene assigned.
- H+ + malonyl-CoA => acetyl-CoA + CO2 in the cytosol. MAR04105 (EC 4.1.1.9), encoded by MLYCD. PMID 101148, 10455107, 15003260, 4180063, 4731972, 5578610, 9869665. Rhea 18782, 18781; KEGG R00233; MetaNetX MNXR101412. Closed in the default model.
- H+ + malonyl-CoA => acetyl-CoA + CO2 in the mitochondria. MAR04106 (EC 4.1.1.9), encoded by MLYCD. PMID 101148, 10455107, 15003260, 4180063, 4731972, 5578610, 9869665. Rhea 18782, 18781; KEGG R00233; MetaNetX MNXR101412. Closed in the default model.
- H+ + malonyl-CoA => acetyl-CoA + CO2 in the peroxisome. MAR04107 (EC 4.1.1.9), encoded by MLYCD. PMID 101148, 10455107, 15003260, 4180063, 4731972, 5578610, 9869665. Rhea 18782, 18781; KEGG R00233; MetaNetX MNXR101412. Closed in the default model.
- ATP + H+ + propanoate => PPi + propinol adenylate in the cytosol. MAR04459 (EC 6.2.1.1, 6.2.1.17), encoded by ACSS3 or ACSS2 or ACSS1. PMID 10843999, 1924964, 2009071, 2884217, 7341659. KEGG R01354; MetaNetX MNXR105322, MNXR106947. Closed in the default model.
- acetoacetate + H+ => acetone + CO2 in the mitochondria. MAR04464 (EC 4.1.1.4), no gene assigned. PMID 4076528, 4624981, 963888. Rhea 19730, 19729; KEGG R01366; MetaNetX MNXR95442.
- 3-hydroxypropionyl-CoA + H2O => CoA + H+ + hydracrylate in the mitochondria. MAR04741 (EC 3.1.2.4), encoded by HIBCH. PMID 10989434, 8188708, 8824301. KEGG R03158; MetaNetX MNXR94900.
- hydracrylate + NAD+ => 3-oxopropanoate + H+ + NADH in the mitochondria. MAR04497 (EC 1.1.1.59), encoded by DHCR24. PMID 13672942. KEGG R01608; MetaNetX MNXR94902.
- 3-oxopropanoate + CoA + NAD+ => acetyl-CoA + CO2 + NADH in the mitochondria. MAR04282 (EC 1.2.1.18, 1.2.1.27), encoded by ALDH6A1. PMID 10989432, 1527093, 2768248, 4285894. Rhea 22993, 22992; KEGG R00705; MetaNetX MNXR101665. Closed in the default model.
- 2 H+ + malonyl-CoA + NADPH => H2O + NADP+ + 3-oxopropionyl-CoA in the mitochondria. MAR09803, no gene assigned. KEGG R00744; MetaNetX MNXR102146. Closed in the default model.
- 3-hydroxypropionyl-CoA + NADP+ => H+ + NADPH + 3-oxopropionyl-CoA in the mitochondria. MAR09804 (EC 1.1.1.-), encoded by HSD17B14 or HSD3B7 or DHRS2 or HTATIP2 or RDH10 or MDH1B or RDH12 or CBR4 or CTBP1 or RDH13 or BDH2 or HSD11B1L or SDR9C7 or SDR16C5 or HSD11B2 or SDR42E2 or SDR42E1 or WWOX or AKR1C1 or ADH5 or AKR1B10 or HSD17B11 or AKR1C4 or HSD17B8 or AKR1B15 or RDH14. KEGG R04919; MetaNetX MNXR100685. Closed in the default model.
- ATP + CoA + propanoate => ADP + Pi + propanoyl-CoA in the cytosol. Acetate Coenzyme A Ligase (ADP-Forming) (EC 6.2.1.13), encoded by ACSS2. PMID 10843999. Rhea 29844, 29843; MetaNetX MNXR95221. Closed in the default model.
- H+ + NADH + 2-Methyl-3-Oxo-Valerate <=> NAD+ + 2-Methyl-3-Hydroxy-Valerate in the cytosol. Formation of 2-Methyl-3-Hydroxy-Valerate, no gene assigned.